Viral life cycle - HIV-1 - Actinomyces sp. zg-332
KEGG pathway actm03250
Organism: Actinomyces sp. zg-332 (Prokaryotes > Bacteria > Actinomycetota > Actinomyces)
Projected from a reference pathway through KEGG orthologs, so not all of it need apply to this organism.
Class: Genetic Information Processing > Information processing in viruses

## Genes
* HCQ94_00065: peptidylprolyl isomerase [K03767; EC 5.2.1.8]
